mupirocin biosynthesis in an organism or community that the file does not name
Subsystem of BH (cumbof/muODE), a genome-scale metabolic model of an organism or community that the file does not name. It holds 3 reactions and 3 genes.

- Malonyl-CoA + ACP → CoA + Malonyl-acyl-carrierprotein- in the cytosol. Malonyl-CoA:[acyl-carrier-protein] S-malonyltransferase (EC 2.3.1.39), encoded by CP136423_1_2054 or CP136423_1_2055.
- H+ + Malonyl-acyl-carrierprotein- → CO2 + Acetyl-ACP in the cytosol. malonyl-[acyl-carrier-protein] carboxy-lyase (EC 2.3.1.-, 2.3.1.41, 4.1.1.-), no gene assigned.
- Acetyl-CoA + dTDP-4-amino-4,6-dideoxy-D-galactose → H+ + CoA + dTDP-4-acetamido-4,6-dideoxy-D-galactose in the cytosol. dTDP-4-amino-4,6-dideoxy-D-glucose acetyltransferase (EC 2.3.1.39), encoded by CP136423_1_1058 or CP136423_1_2055.